# Metabolic pathways - Mesobacillus jeotgali (part 1 of 7)
KEGG pathway mjo01100
Organism: Mesobacillus jeotgali (Prokaryotes > Bacteria > Bacilli > Mesobacillus)
The steps and any description are KEGG's general ones. This genome's genes are matched to them by orthology.
Class: Pathway map

Fatty acid biosynthesis, elongation (module M00083, complete in this genome):
Step 1: Acetyl-[acyl-carrier protein] + Malonyl-[acyl-carrier protein] <=> Acetoacetyl-[acp]. Acetyl-[acyl-carrier protein] + Malonyl-[acyl-carrier protein] <=> Acetoacetyl-[acp] + CO2 + Acyl-carrier protein (R04355, EC 2.3.1.179). Catalysed by 3-oxoacyl-[acyl-carrier-protein] synthase II: fabF (FOF60_06595).
Step 2: Acetoacetyl-[acp] <=> (3R)-3-Hydroxybutanoyl-[acyl-carrier protein]. (3R)-3-Hydroxybutanoyl-[acyl-carrier protein] + NADP+ <=> Acetoacetyl-[acp] + NADPH + H+ (R04533, EC 1.1.1.100). Catalysed by 3-oxoacyl-[acyl-carrier protein] reductase: fabG (FOF60_06200), fabG (FOF60_08575), FOF60_09090, fabG (FOF60_12365), FOF60_15185.
Step 3: (3R)-3-Hydroxybutanoyl-[acyl-carrier protein] <=> But-2-enoyl-[acyl-carrier protein]. (3R)-3-Hydroxybutanoyl-[acyl-carrier protein] <=> But-2-enoyl-[acyl-carrier protein] + H2O (R04428, EC 4.2.1.59). Catalysed by 3-hydroxyacyl-[acyl-carrier-protein] dehydratase: fabZ (FOF60_23100).
Step 4: But-2-enoyl-[acyl-carrier protein] <=> Butyryl-[acp]. Butyryl-[acp] + NAD+ <=> But-2-enoyl-[acyl-carrier protein] + NADH + H+ (R04429, EC 1.3.1.9). Catalysed by enoyl-[acyl-carrier protein] reductase I: fabI (FOF60_06815); enoyl-[acyl-carrier protein] reductase II: FOF60_09410. Alternatively: Butyryl-[acp] + NADP+ <=> But-2-enoyl-[acyl-carrier protein] + NADPH + H+ (R04430, EC 1.3.1.10, 1.3.1.104). Catalysed by enoyl-[acyl-carrier protein] reductase I: fabI; enoyl-[acyl-carrier protein] reductase III: fabL (FOF60_05100).
Step 5: Butyryl-[acp] + Malonyl-[acyl-carrier protein] <=> 3-Oxohexanoyl-[acp]. Butyryl-[acp] + Malonyl-[acyl-carrier protein] <=> 3-Oxohexanoyl-[acp] + CO2 + Acyl-carrier protein (R04952, EC 2.3.1.179). Catalysed by 3-oxoacyl-[acyl-carrier-protein] synthase II: fabF.
Step 6: 3-Oxohexanoyl-[acp] <=> (3R)-3-Hydroxyhexanoyl-[acyl-carrier protein]. (3R)-3-Hydroxyhexanoyl-[acyl-carrier protein] + NADP+ <=> 3-Oxohexanoyl-[acp] + NADPH + H+ (R04953, EC 1.1.1.100). Catalysed by 3-oxoacyl-[acyl-carrier protein] reductase: fabG, FOF60_09090, FOF60_15185.
Step 7: (3R)-3-Hydroxyhexanoyl-[acyl-carrier protein] <=> trans-Hex-2-enoyl-[acp]. (3R)-3-Hydroxyhexanoyl-[acyl-carrier protein] <=> trans-Hex-2-enoyl-[acp] + H2O (R04954, EC 4.2.1.59). Catalysed by 3-hydroxyacyl-[acyl-carrier-protein] dehydratase: fabZ.
Step 8: trans-Hex-2-enoyl-[acp] <=> Hexanoyl-[acp]. Hexanoyl-[acp] + NAD+ <=> trans-Hex-2-enoyl-[acp] + NADH + H+ (R04955, EC 1.3.1.9). Catalysed by enoyl-[acyl-carrier protein] reductase I: fabI; enoyl-[acyl-carrier protein] reductase II: FOF60_09410. Alternatively: Hexanoyl-[acp] + NADP+ <=> trans-Hex-2-enoyl-[acp] + NADPH + H+ (R04956, EC 1.3.1.10, 1.3.1.104). Catalysed by enoyl-[acyl-carrier protein] reductase I: fabI; enoyl-[acyl-carrier protein] reductase III: fabL.
Step 9: Hexanoyl-[acp] + Malonyl-[acyl-carrier protein] <=> 3-Oxooctanoyl-[acp]. Hexanoyl-[acp] + Malonyl-[acyl-carrier protein] <=> 3-Oxooctanoyl-[acp] + CO2 + Acyl-carrier protein (R04957, EC 2.3.1.179). Catalysed by 3-oxoacyl-[acyl-carrier-protein] synthase II: fabF.
Step 10: 3-Oxooctanoyl-[acp] <=> (3R)-3-Hydroxyoctanoyl-[acyl-carrier protein]. (3R)-3-Hydroxyoctanoyl-[acyl-carrier protein] + NADP+ <=> 3-Oxooctanoyl-[acp] + NADPH + H+ (R04536, EC 1.1.1.100). Catalysed by 3-oxoacyl-[acyl-carrier protein] reductase: fabG, FOF60_09090, FOF60_15185.
Step 11: (3R)-3-Hydroxyoctanoyl-[acyl-carrier protein] <=> trans-Oct-2-enoyl-[acp]. (3R)-3-Hydroxyoctanoyl-[acyl-carrier protein] <=> trans-Oct-2-enoyl-[acp] + H2O (R04537, EC 4.2.1.59). Catalysed by 3-hydroxyacyl-[acyl-carrier-protein] dehydratase: fabZ.
Step 12: trans-Oct-2-enoyl-[acp] <=> Octanoyl-[acp]. Octanoyl-[acp] + NAD+ <=> trans-Oct-2-enoyl-[acp] + NADH + H+ (R04958, EC 1.3.1.9). Catalysed by enoyl-[acyl-carrier protein] reductase I: fabI; enoyl-[acyl-carrier protein] reductase II: FOF60_09410. Alternatively: Octanoyl-[acp] + NADP+ <=> trans-Oct-2-enoyl-[acp] + NADPH + H+ (R04959, EC 1.3.1.10, 1.3.1.104). Catalysed by enoyl-[acyl-carrier protein] reductase I: fabI; enoyl-[acyl-carrier protein] reductase III: fabL.
Step 13: Octanoyl-[acp] + Malonyl-[acyl-carrier protein] <=> 3-Oxodecanoyl-[acp]. Octanoyl-[acp] + Malonyl-[acyl-carrier protein] <=> 3-Oxodecanoyl-[acp] + CO2 + Acyl-carrier protein (R04960, EC 2.3.1.179). Catalysed by 3-oxoacyl-[acyl-carrier-protein] synthase II: fabF.
Step 14: 3-Oxodecanoyl-[acp] <=> (3R)-3-Hydroxydecanoyl-[acyl-carrier protein]. (3R)-3-Hydroxydecanoyl-[acyl-carrier protein] + NADP+ <=> 3-Oxodecanoyl-[acp] + NADPH (R04534, EC 1.1.1.100). Catalysed by 3-oxoacyl-[acyl-carrier protein] reductase: fabG, FOF60_09090, FOF60_15185.
Step 15: (3R)-3-Hydroxydecanoyl-[acyl-carrier protein] <=> trans-Dec-2-enoyl-[acp]. (3R)-3-Hydroxydecanoyl-[acyl-carrier protein] <=> trans-Dec-2-enoyl-[acp] + H2O (R04535, EC 4.2.1.59). Catalysed by 3-hydroxyacyl-[acyl-carrier-protein] dehydratase: fabZ.
Step 16: trans-Dec-2-enoyl-[acp] <=> Decanoyl-[acp]. Decanoyl-[acp] + NAD+ <=> trans-Dec-2-enoyl-[acp] + NADH + H+ (R04961, EC 1.3.1.9). Catalysed by enoyl-[acyl-carrier protein] reductase I: fabI; enoyl-[acyl-carrier protein] reductase II: FOF60_09410. Alternatively: Decanoyl-[acp] + NADP+ <=> trans-Dec-2-enoyl-[acp] + NADPH + H+ (R04962, EC 1.3.1.10, 1.3.1.104). Catalysed by enoyl-[acyl-carrier protein] reductase I: fabI; enoyl-[acyl-carrier protein] reductase III: fabL.
Step 17: Decanoyl-[acp] + Malonyl-[acyl-carrier protein] <=> 3-Oxododecanoyl-[acp]. Decanoyl-[acp] + Malonyl-[acyl-carrier protein] <=> 3-Oxododecanoyl-[acp] + CO2 + Acyl-carrier protein (R04963, EC 2.3.1.179). Catalysed by 3-oxoacyl-[acyl-carrier-protein] synthase II: fabF.
Step 18: 3-Oxododecanoyl-[acp] <=> (3R)-3-Hydroxydodecanoyl-[acyl-carrier protein]. (3R)-3-Hydroxydodecanoyl-[acyl-carrier protein] + NADP+ <=> 3-Oxododecanoyl-[acp] + NADPH + H+ (R04964, EC 1.1.1.100). Catalysed by 3-oxoacyl-[acyl-carrier protein] reductase: fabG, FOF60_09090, FOF60_15185.
Step 19: (3R)-3-Hydroxydodecanoyl-[acyl-carrier protein] <=> trans-Dodec-2-enoyl-[acp]. (3R)-3-Hydroxydodecanoyl-[acyl-carrier protein] <=> trans-Dodec-2-enoyl-[acp] + H2O (R04965, EC 4.2.1.59). Catalysed by 3-hydroxyacyl-[acyl-carrier-protein] dehydratase: fabZ.
Step 20: trans-Dodec-2-enoyl-[acp] <=> Dodecanoyl-[acyl-carrier protein]. Dodecanoyl-[acyl-carrier protein] + NAD+ <=> trans-Dodec-2-enoyl-[acp] + NADH + H+ (R04724, EC 1.3.1.9). Catalysed by enoyl-[acyl-carrier protein] reductase I: fabI; enoyl-[acyl-carrier protein] reductase II: FOF60_09410. Alternatively: Dodecanoyl-[acyl-carrier protein] + NADP+ <=> trans-Dodec-2-enoyl-[acp] + NADPH + H+ (R04725, EC 1.3.1.10, 1.3.1.104). Catalysed by enoyl-[acyl-carrier protein] reductase I: fabI; enoyl-[acyl-carrier protein] reductase III: fabL.
Step 21: Dodecanoyl-[acyl-carrier protein] + Malonyl-[acyl-carrier protein] <=> 3-Oxotetradecanoyl-[acp]. Dodecanoyl-[acyl-carrier protein] + Malonyl-[acyl-carrier protein] <=> 3-Oxotetradecanoyl-[acp] + CO2 + Acyl-carrier protein (R04726, EC 2.3.1.179). Catalysed by 3-oxoacyl-[acyl-carrier-protein] synthase II: fabF.
Step 22: 3-Oxotetradecanoyl-[acp] <=> (3R)-3-Hydroxytetradecanoyl-[acyl-carrier protein]. (3R)-3-Hydroxytetradecanoyl-[acyl-carrier protein] + NADP+ <=> 3-Oxotetradecanoyl-[acp] + NADPH + H+ (R04566, EC 1.1.1.100). Catalysed by 3-oxoacyl-[acyl-carrier protein] reductase: fabG, FOF60_09090, FOF60_15185.
Step 23: (3R)-3-Hydroxytetradecanoyl-[acyl-carrier protein] <=> trans-Tetradec-2-enoyl-[acp]. (3R)-3-Hydroxytetradecanoyl-[acyl-carrier protein] <=> trans-Tetradec-2-enoyl-[acp] + H2O (R04568, EC 4.2.1.59). Catalysed by 3-hydroxyacyl-[acyl-carrier-protein] dehydratase: fabZ.
Step 24: trans-Tetradec-2-enoyl-[acp] <=> Tetradecanoyl-[acp]. Tetradecanoyl-[acp] + NAD+ <=> trans-Tetradec-2-enoyl-[acp] + NADH + H+ (R04966, EC 1.3.1.9). Catalysed by enoyl-[acyl-carrier protein] reductase I: fabI; enoyl-[acyl-carrier protein] reductase II: FOF60_09410. Alternatively: Tetradecanoyl-[acp] + NADP+ <=> trans-Tetradec-2-enoyl-[acp] + NADPH + H+ (R04967, EC 1.3.1.10, 1.3.1.104). Catalysed by enoyl-[acyl-carrier protein] reductase I: fabI; enoyl-[acyl-carrier protein] reductase III: fabL.
Step 25: Tetradecanoyl-[acp] + Malonyl-[acyl-carrier protein] <=> 3-Oxohexadecanoyl-[acp]. Tetradecanoyl-[acp] + Malonyl-[acyl-carrier protein] <=> 3-Oxohexadecanoyl-[acp] + CO2 + Acyl-carrier protein (R04968, EC 2.3.1.179). Catalysed by 3-oxoacyl-[acyl-carrier-protein] synthase II: fabF.
Step 26: 3-Oxohexadecanoyl-[acp] <=> (3R)-3-Hydroxypalmitoyl-[acyl-carrier protein]. (3R)-3-Hydroxypalmitoyl-[acyl-carrier protein] + NADP+ <=> 3-Oxohexadecanoyl-[acp] + NADPH + H+ (R04543, EC 1.1.1.100). Catalysed by 3-oxoacyl-[acyl-carrier protein] reductase: fabG, FOF60_09090, FOF60_15185.
Step 27: (3R)-3-Hydroxypalmitoyl-[acyl-carrier protein] <=> trans-Hexadec-2-enoyl-[acp]. (3R)-3-Hydroxypalmitoyl-[acyl-carrier protein] <=> trans-Hexadec-2-enoyl-[acp] + H2O (R04544, EC 4.2.1.59). Catalysed by 3-hydroxyacyl-[acyl-carrier-protein] dehydratase: fabZ.
Step 28: trans-Hexadec-2-enoyl-[acp] <=> Hexadecanoyl-[acp]. Hexadecanoyl-[acp] + NAD+ <=> trans-Hexadec-2-enoyl-[acp] + NADH + H+ (R04969, EC 1.3.1.9). Catalysed by enoyl-[acyl-carrier protein] reductase I: fabI; enoyl-[acyl-carrier protein] reductase II: FOF60_09410. Alternatively: Hexadecanoyl-[acp] + NADP+ <=> trans-Hexadec-2-enoyl-[acp] + NADPH + H+ (R04970, EC 1.3.1.10, 1.3.1.104). Catalysed by enoyl-[acyl-carrier protein] reductase I: fabI; enoyl-[acyl-carrier protein] reductase III: fabL.

Tetrahydrofolate biosynthesis, GTP => THF (module M00126, complete in this genome):
Step 1: GTP <=> Formamidopyrimidine nucleoside triphosphate. GTP + H2O <=> Formamidopyrimidine nucleoside triphosphate (R00428, EC 3.5.4.16). Catalysed by GTP cyclohydrolase IA: folE (FOF60_16080).
Step 2: Formamidopyrimidine nucleoside triphosphate <=> 2,5-Diaminopyrimidine nucleoside triphosphate. Formamidopyrimidine nucleoside triphosphate + H2O <=> 2,5-Diaminopyrimidine nucleoside triphosphate + Formate (R05046, EC 3.5.4.16). Catalysed by GTP cyclohydrolase IA: folE.
Step 3: 2,5-Diaminopyrimidine nucleoside triphosphate <=> 2,5-Diamino-6-(5'-triphosphoryl-3',4'-trihydroxy-2'-oxopentyl)-amino-4-oxopyrimidine (R05048, EC 3.5.4.16). Catalysed by GTP cyclohydrolase IA: folE.
Step 4: 2,5-Diamino-6-(5'-triphosphoryl-3',4'-trihydroxy-2'-oxopentyl)-amino-4-oxopyrimidine <=> 7,8-Dihydroneopterin 3'-triphosphate. 7,8-Dihydroneopterin 3'-triphosphate + H2O <=> 2,5-Diamino-6-(5'-triphosphoryl-3',4'-trihydroxy-2'-oxopentyl)-amino-4-oxopyrimidine (R04639, EC 3.5.4.16). Catalysed by GTP cyclohydrolase IA: folE.
Step 5: 7,8-Dihydroneopterin 3'-triphosphate <=> Dihydroneopterin phosphate. Reaction R04638. No gene is listed for this step.
Step 6: Dihydroneopterin phosphate <=> 7,8-Dihydroneopterin. Reaction R04621. No gene is listed for this step.
- Alternative to steps 5-6: 7,8-Dihydroneopterin 3'-triphosphate <=> 7,8-Dihydroneopterin. 7,8-Dihydroneopterin 3'-triphosphate + 3 H2O <=> 7,8-Dihydroneopterin + 3 Orthophosphate (R04620, EC 3.1.3.1). Catalysed by alkaline phosphatase: FOF60_14050, FOF60_14830.
Step 7: 7,8-Dihydroneopterin <=> 6-(Hydroxymethyl)-7,8-dihydropterin. 7,8-Dihydroneopterin <=> Glycolaldehyde + 6-(Hydroxymethyl)-7,8-dihydropterin (R03504, EC 4.1.2.25). Catalysed by 7,8-dihydroneopterin aldolase/epimerase/oxygenase: folB (FOF60_00465).
Step 8: 6-(Hydroxymethyl)-7,8-dihydropterin <=> 6-Hydroxymethyl-7,8-dihydropterin diphosphate. ATP + 6-(Hydroxymethyl)-7,8-dihydropterin <=> AMP + 6-Hydroxymethyl-7,8-dihydropterin diphosphate (R03503, EC 2.7.6.3). Catalysed by 2-amino-4-hydroxy-6-hydroxymethyldihydropteridine diphosphokinase: folK (FOF60_00470).
Step 9: From the product of step 7: 6-(Hydroxymethyl)-7,8-dihydropterin <=> Dihydropteroate. 6-(Hydroxymethyl)-7,8-dihydropterin + 4-Aminobenzoate <=> Dihydropteroate + H2O (R03066, EC 2.5.1.15). Catalysed by dihydropteroate synthase: folP (FOF60_00460).
Step 10: From the product of step 8: 6-Hydroxymethyl-7,8-dihydropterin diphosphate <=> Dihydropteroate. 6-Hydroxymethyl-7,8-dihydropterin diphosphate + 4-Aminobenzoate <=> Diphosphate + Dihydropteroate (R03067, EC 2.5.1.15). Catalysed by dihydropteroate synthase: folP.
Step 11: Dihydropteroate <=> Dihydrofolate. ATP + Dihydropteroate + L-Glutamate <=> ADP + Orthophosphate + Dihydrofolate (R02237, EC 6.3.2.12, 6.3.2.17). Catalysed by dihydrofolate synthase / folylpolyglutamate synthase: FOF60_18105.
Step 12: Dihydrofolate <=> Tetrahydrofolate. Tetrahydrofolate + NAD+ <=> Dihydrofolate + NADH + H+ (R00936, EC 1.5.1.3). Catalysed by dihydrofolate reductase: FOF60_15495. Alternatively: Tetrahydrofolate + NADP+ <=> Dihydrofolate + NADPH + H+ (R00939, EC 1.5.1.3). Catalysed by dihydrofolate reductase: FOF60_15495.

Pentose phosphate pathway (Pentose phosphate cycle) (module M00004, complete in this genome):
Step 1: beta-D-Glucose 6-phosphate <=> D-Glucono-1,5-lactone 6-phosphate. beta-D-Glucose 6-phosphate + NADP+ <=> D-Glucono-1,5-lactone 6-phosphate + NADPH + H+ (R02736, EC 1.1.1.363, 1.1.1.49). Catalysed by glucose-6-phosphate 1-dehydrogenase: zwf (FOF60_16620). Alternatively: beta-D-Glucose 6-phosphate + NAD+ <=> D-Glucono-1,5-lactone 6-phosphate + NADH + H+ (R10907, EC 1.1.1.363). Catalysed by glucose-6-phosphate 1-dehydrogenase: zwf.
Step 2: D-Glucono-1,5-lactone 6-phosphate <=> 6-Phospho-D-gluconate. D-Glucono-1,5-lactone 6-phosphate + H2O <=> 6-Phospho-D-gluconate (R02035, EC 3.1.1.31). Catalysed by 6-phosphogluconolactonase: FOF60_20110.
Step 3: 6-Phospho-D-gluconate <=> D-Ribulose 5-phosphate. 6-Phospho-D-gluconate + NADP+ <=> D-Ribulose 5-phosphate + CO2 + NADPH + H+ (R01528, EC 1.1.1.44). Catalysed by 6-phosphogluconate dehydrogenase: gnd (FOF60_04265), gndA (FOF60_16640). Alternatively: 6-Phospho-D-gluconate + NAD+ <=> D-Ribulose 5-phosphate + CO2 + NADH + H+ (R10221, EC 1.1.1.343). Catalysed by 6-phosphogluconate dehydrogenase: gnd, gndA.
Step 4: D-Ribulose 5-phosphate <=> D-Xylulose 5-phosphate (R01529, EC 5.1.3.1). Catalysed by ribulose-phosphate 3-epimerase: rpe (FOF60_08525).
Step 5: From the product of step 3: D-Ribulose 5-phosphate <=> D-Ribose 5-phosphate. D-Ribose 5-phosphate <=> D-Ribulose 5-phosphate (R01056, EC 5.3.1.6). Catalysed by ribose 5-phosphate isomerase A: rpiA (FOF60_10055); ribose 5-phosphate isomerase B: rpiB (FOF60_23335).
Step 6: D-Ribose 5-phosphate + D-Xylulose 5-phosphate <=> Sedoheptulose 7-phosphate + D-Glyceraldehyde 3-phosphate. Sedoheptulose 7-phosphate + D-Glyceraldehyde 3-phosphate <=> D-Ribose 5-phosphate + D-Xylulose 5-phosphate (R01641, EC 2.2.1.1). Catalysed by transketolase: tkt (FOF60_09640).
Step 7: Sedoheptulose 7-phosphate + D-Glyceraldehyde 3-phosphate <=> D-Erythrose 4-phosphate + D-Fructose 6-phosphate (R08575, EC 2.2.1.2). Catalysed by transaldolase: fsa (FOF60_23425).
Step 8: D-Erythrose 4-phosphate + D-Xylulose 5-phosphate <=> D-Fructose 6-phosphate + D-Glyceraldehyde 3-phosphate. D-Fructose 6-phosphate + D-Glyceraldehyde 3-phosphate <=> D-Erythrose 4-phosphate + D-Xylulose 5-phosphate (R01067, EC 2.2.1.1). Catalysed by transketolase: tkt.
Step 9: D-Fructose 6-phosphate <=> alpha-D-Glucose 6-phosphate. alpha-D-Glucose 6-phosphate <=> D-Fructose 6-phosphate (R13199, EC 5.3.1.9). Catalysed by glucose-6-phosphate isomerase: FOF60_20390.
Step 10: alpha-D-Glucose 6-phosphate <=> beta-D-Glucose 6-phosphate (R02739, EC 5.3.1.9). Catalysed by glucose-6-phosphate isomerase: FOF60_20390.

Valine/isoleucine biosynthesis, pyruvate => valine / 2-oxobutanoate => isoleucine (module M00019, complete in this genome):
Step 1: Pyruvate <=> (S)-2-Acetolactate. (S)-2-Acetolactate + CO2 <=> 2 Pyruvate (R00226, EC 2.2.1.6). Catalysed by acetolactate synthase I/II/III large subunit: ilvB (FOF60_02890), FOF60_10250, ilvB (FOF60_18225); acetolactate synthase I/III small subunit: ilvN (FOF60_02895), ilvN (FOF60_18220).
Step 2: (S)-2-Acetolactate <=> 3-Hydroxy-3-methyl-2-oxobutanoic acid (R05071, EC 1.1.1.86). Catalysed by ketol-acid reductoisomerase: ilvC (FOF60_02900), ilvC (FOF60_18215).
Step 3: 3-Hydroxy-3-methyl-2-oxobutanoic acid => (R)-2,3-Dihydroxy-3-methylbutanoate. (R)-2,3-Dihydroxy-3-methylbutanoate + NADP+ <=> 3-Hydroxy-3-methyl-2-oxobutanoic acid + NADPH + H+ (R04440, EC 1.1.1.86). Catalysed by ketol-acid reductoisomerase: ilvC.
- Alternative to steps 2-3: (S)-2-Acetolactate => (R)-2,3-Dihydroxy-3-methylbutanoate. (R)-2,3-Dihydroxy-3-methylbutanoate + NADP+ <=> (S)-2-Acetolactate + NADPH + H+ (R04439, EC 1.1.1.86). Catalysed by ketol-acid reductoisomerase: ilvC.
Step 4: (R)-2,3-Dihydroxy-3-methylbutanoate <=> 3-Methyl-2-oxobutanoic acid. (R)-2,3-Dihydroxy-3-methylbutanoate <=> 3-Methyl-2-oxobutanoic acid + H2O (R04441, EC 4.2.1.9). Catalysed by dihydroxy-acid dehydratase: ilvD (FOF60_02885), ilvD (FOF60_15540).
Step 5: 3-Methyl-2-oxobutanoic acid <=> L-Valine. L-Valine + 2-Oxoglutarate <=> 3-Methyl-2-oxobutanoic acid + L-Glutamate (R01214, EC 2.6.1.42). Catalysed by branched-chain amino acid aminotransferase: ilvE (FOF60_02880), ilvE (FOF60_18230).
Step 6: New starting compound: 2-Oxobutanoate <=> (S)-2-Aceto-2-hydroxybutanoate. Pyruvate + 2-Oxobutanoate <=> (S)-2-Aceto-2-hydroxybutanoate + CO2 (R08648, EC 2.2.1.6). Catalysed by acetolactate synthase I/II/III large subunit: ilvB, FOF60_10250; acetolactate synthase I/III small subunit: ilvN.
Step 7: (S)-2-Aceto-2-hydroxybutanoate <=> (R)-3-Hydroxy-3-methyl-2-oxopentanoate (R05069, EC 1.1.1.86). Catalysed by ketol-acid reductoisomerase: ilvC.
Step 8: (R)-3-Hydroxy-3-methyl-2-oxopentanoate => (R)-2,3-Dihydroxy-3-methylpentanoate. (R)-2,3-Dihydroxy-3-methylpentanoate + NADP+ <=> (R)-3-Hydroxy-3-methyl-2-oxopentanoate + NADPH + H+ (R05068, EC 1.1.1.86). Catalysed by ketol-acid reductoisomerase: ilvC.
Step 9: (R)-2,3-Dihydroxy-3-methylpentanoate <=> (S)-3-Methyl-2-oxopentanoic acid. (R)-2,3-Dihydroxy-3-methylpentanoate <=> (S)-3-Methyl-2-oxopentanoic acid + H2O (R05070, EC 4.2.1.9). Catalysed by dihydroxy-acid dehydratase: ilvD.
Step 10: (S)-3-Methyl-2-oxopentanoic acid <=> L-Isoleucine. L-Isoleucine + 2-Oxoglutarate <=> (S)-3-Methyl-2-oxopentanoic acid + L-Glutamate (R02199, EC 2.6.1.42). Catalysed by branched-chain amino acid aminotransferase: ilvE.

De novo purine biosynthesis, PRPP + glutamine => IMP (module M00048, complete in this genome):
Step 1: 5-Phospho-alpha-D-ribose 1-diphosphate + L-Glutamine <=> 5-Phosphoribosylamine. 5-Phosphoribosylamine + Diphosphate + L-Glutamate <=> L-Glutamine + 5-Phospho-alpha-D-ribose 1-diphosphate + H2O (R01072, EC 2.4.2.14). Catalysed by amidophosphoribosyltransferase: purF (FOF60_01665).
Step 2: 5-Phosphoribosylamine <=> 5'-Phosphoribosylglycinamide. ATP + 5-Phosphoribosylamine + Glycine <=> ADP + Orthophosphate + 5'-Phosphoribosylglycinamide (R04144, EC 6.3.4.13). Catalysed by phosphoribosylamine---glycine ligase: purD (FOF60_01685).
Step 3: 5'-Phosphoribosylglycinamide <=> 5'-Phosphoribosyl-N-formylglycinamide. 10-Formyltetrahydrofolate + 5'-Phosphoribosylglycinamide <=> Tetrahydrofolate + 5'-Phosphoribosyl-N-formylglycinamide (R04325, EC 2.1.2.2). Catalysed by phosphoribosylglycinamide formyltransferase 1: purN (FOF60_01675).
Step 4: 5'-Phosphoribosyl-N-formylglycinamide <=> 2-(Formamido)-N1-(5'-phosphoribosyl)acetamidine. ATP + 5'-Phosphoribosyl-N-formylglycinamide + L-Glutamine + H2O <=> ADP + Orthophosphate + 2-(Formamido)-N1-(5'-phosphoribosyl)acetamidine + L-Glutamate (R04463, EC 6.3.5.3). Catalysed by phosphoribosylformylglycinamidine synthase subunit PurS: purS (FOF60_01650); phosphoribosylformylglycinamidine synthase subunit PurQ / glutaminase: purQ (FOF60_01655); phosphoribosylformylglycinamidine synthase subunit PurL: purL (FOF60_01660).
Step 5: 2-(Formamido)-N1-(5'-phosphoribosyl)acetamidine <=> Aminoimidazole ribotide. ATP + 2-(Formamido)-N1-(5'-phosphoribosyl)acetamidine <=> ADP + Orthophosphate + Aminoimidazole ribotide (R04208, EC 6.3.3.1). Catalysed by phosphoribosylformylglycinamidine cyclo-ligase: purM (FOF60_01670).
Step 6: Aminoimidazole ribotide <=> 5-Carboxyamino-1-(5-phospho-D-ribosyl)imidazole. ATP + Aminoimidazole ribotide + HCO3- <=> ADP + Orthophosphate + 5-Carboxyamino-1-(5-phospho-D-ribosyl)imidazole (R07404, EC 6.3.4.18). Catalysed by 5-(carboxyamino)imidazole ribonucleotide synthase: purK (FOF60_01635).
Step 7: 5-Carboxyamino-1-(5-phospho-D-ribosyl)imidazole <=> 1-(5-Phospho-D-ribosyl)-5-amino-4-imidazolecarboxylate (R07405, EC 5.4.99.18). Catalysed by 5-(carboxyamino)imidazole ribonucleotide mutase: purE (FOF60_01630).
Step 8: 1-(5-Phospho-D-ribosyl)-5-amino-4-imidazolecarboxylate <=> 1-(5'-Phosphoribosyl)-5-amino-4-(N-succinocarboxamide)-imidazole. ATP + 1-(5-Phospho-D-ribosyl)-5-amino-4-imidazolecarboxylate + L-Aspartate <=> ADP + Orthophosphate + 1-(5'-Phosphoribosyl)-5-amino-4-(N-succinocarboxamide)-imidazole (R04591, EC 6.3.2.6). Catalysed by phosphoribosylaminoimidazole-succinocarboxamide synthase: FOF60_01645.
Step 9: 1-(5'-Phosphoribosyl)-5-amino-4-(N-succinocarboxamide)-imidazole <=> 1-(5'-Phosphoribosyl)-5-amino-4-imidazolecarboxamide. 1-(5'-Phosphoribosyl)-5-amino-4-(N-succinocarboxamide)-imidazole <=> Fumarate + 1-(5'-Phosphoribosyl)-5-amino-4-imidazolecarboxamide (R04559, EC 4.3.2.2). Catalysed by adenylosuccinate lyase: purB (FOF60_01640).
Step 10: 1-(5'-Phosphoribosyl)-5-amino-4-imidazolecarboxamide <=> 1-(5'-Phosphoribosyl)-5-formamido-4-imidazolecarboxamide. 10-Formyltetrahydrofolate + 1-(5'-Phosphoribosyl)-5-amino-4-imidazolecarboxamide <=> Tetrahydrofolate + 1-(5'-Phosphoribosyl)-5-formamido-4-imidazolecarboxamide (R04560, EC 2.1.2.3). Catalysed by phosphoribosylaminoimidazolecarboxamide formyltransferase / IMP cyclohydrolase: purH (FOF60_01680).
Step 11: 1-(5'-Phosphoribosyl)-5-formamido-4-imidazolecarboxamide <=> IMP. IMP + H2O <=> 1-(5'-Phosphoribosyl)-5-formamido-4-imidazolecarboxamide (R01127, EC 3.5.4.10). Catalysed by phosphoribosylaminoimidazolecarboxamide formyltransferase / IMP cyclohydrolase: purH.

Methionine salvage pathway (module M00034, complete in this genome):
Step 1: L-Methionine <=> S-Adenosyl-L-methionine. Orthophosphate + Diphosphate + S-Adenosyl-L-methionine <=> ATP + L-Methionine + H2O (R00177, EC 2.5.1.6). Catalysed by S-adenosylmethionine synthetase: metK (FOF60_19215).
Step 2: S-Adenosyl-L-methionine <=> S-Adenosylmethioninamine. S-Adenosyl-L-methionine + H+ <=> S-Adenosylmethioninamine + CO2 (R00178, EC 4.1.1.50). Catalysed by S-adenosylmethionine decarboxylase: speD (FOF60_18505), speD (FOF60_19015).
Step 3: S-Adenosylmethioninamine <=> 5'-Methylthioadenosine. S-Adenosylmethioninamine + Putrescine <=> 5'-Methylthioadenosine + Spermidine (R01920, EC 2.5.1.16). Catalysed by spermidine synthase: speE (FOF60_23540).
Step 4: 5'-Methylthioadenosine <=> 5-Methylthio-D-ribose. 5'-Methylthioadenosine + H2O <=> Adenine + 5-Methylthio-D-ribose (R01401, EC 3.2.2.9). Catalysed by adenosylhomocysteine nucleosidase: mtnN (FOF60_09725), FOF60_17645.
Step 5: 5-Methylthio-D-ribose <=> S-Methyl-5-thio-D-ribose 1-phosphate. ATP + 5-Methylthio-D-ribose <=> ADP + S-Methyl-5-thio-D-ribose 1-phosphate (R04143, EC 2.7.1.100). Catalysed by 5-methylthioribose kinase: mtnK (FOF60_01055).
- Alternative to steps 4-5: 5'-Methylthioadenosine <=> S-Methyl-5-thio-D-ribose 1-phosphate. 5'-Methylthioadenosine + Orthophosphate <=> Adenine + S-Methyl-5-thio-D-ribose 1-phosphate (R01402, EC 2.4.2.28). Catalysed by purine-nucleoside/S-methyl-5'-thioadenosine phosphorylase / adenosine deaminase: pgeF (FOF60_08335).
Step 6: S-Methyl-5-thio-D-ribose 1-phosphate <=> S-Methyl-5-thio-D-ribulose 1-phosphate (R04420, EC 5.3.1.23). Catalysed by methylthioribose-1-phosphate isomerase: mtnA (FOF60_13165).
Step 7: S-Methyl-5-thio-D-ribulose 1-phosphate <=> 2,3-Diketo-5-methylthiopentyl-1-phosphate. S-Methyl-5-thio-D-ribulose 1-phosphate <=> 2,3-Diketo-5-methylthiopentyl-1-phosphate + H2O (R07392, EC 4.2.1.109). Catalysed by methylthioribulose-1-phosphate dehydratase: FOF60_07550.
Step 8: 2,3-Diketo-5-methylthiopentyl-1-phosphate <=> 2-Hydroxy-3-keto-5-methylthiopentenyl-1-phosphate (R07393, EC 5.3.2.5). Catalysed by 2,3-diketo-5-methylthiopentyl-1-phosphate enolase: mtnW (FOF60_07540).
Step 9: 2-Hydroxy-3-keto-5-methylthiopentenyl-1-phosphate <=> 1,2-Dihydroxy-5-(methylthio)pent-1-en-3-one. 2-Hydroxy-3-keto-5-methylthiopentenyl-1-phosphate + H2O <=> 1,2-Dihydroxy-5-(methylthio)pent-1-en-3-one + Orthophosphate (R07394, EC 3.1.3.87). Catalysed by 2-hydroxy-3-keto-5-methylthiopentenyl-1-phosphate phosphatase: FOF60_07545.
Step 10: 1,2-Dihydroxy-5-(methylthio)pent-1-en-3-one <=> 4-Methylthio-2-oxobutanoic acid. 1,2-Dihydroxy-5-(methylthio)pent-1-en-3-one + Oxygen <=> 4-Methylthio-2-oxobutanoic acid + Formate (R07364, EC 1.13.11.54). Catalysed by 1,2-dihydroxy-3-keto-5-methylthiopentene dioxygenase: FOF60_07555.
Step 11: 4-Methylthio-2-oxobutanoic acid => L-Methionine. L-Glutamine + 4-Methylthio-2-oxobutanoic acid <=> 2-Oxoglutaramate + L-Methionine (R12507, EC 2.6.1.117). Catalysed by L-glutamine---4-(methylsulfanyl)-2-oxobutanoate aminotransferase: FOF60_07535.

Glycolysis (Embden-Meyerhof pathway), glucose => pyruvate (module M00001, complete in this genome):
Step 1: alpha-D-Glucose <=> alpha-D-Glucose 6-phosphate. ATP + alpha-D-Glucose <=> ADP + alpha-D-Glucose 6-phosphate (R01786, EC 2.7.1.2). Catalysed by glucokinase: FOF60_17105.
Step 2: alpha-D-Glucose 6-phosphate <=> D-Fructose 6-phosphate. Reaction R13199 (FOF60_20390), as in step 9 of module M00004.
Step 3: D-Fructose 6-phosphate <=> D-Fructose 1,6-bisphosphate. ATP + D-Fructose 6-phosphate <=> ADP + D-Fructose 1,6-bisphosphate (R00756, EC 2.7.1.11). Catalysed by 6-phosphofructokinase 1: pfkA (FOF60_18595).
Step 4: D-Fructose 1,6-bisphosphate <=> Glycerone phosphate + D-Glyceraldehyde 3-phosphate (R01068, EC 4.1.2.13). Catalysed by fructose-bisphosphate aldolase, class II: FOF60_23430.
Step 5: Glycerone phosphate <=> D-Glyceraldehyde 3-phosphate. D-Glyceraldehyde 3-phosphate <=> Glycerone phosphate (R01015, EC 5.3.1.1). Catalysed by triosephosphate isomerase (TIM): tpiA (FOF60_21230).
Step 6: D-Glyceraldehyde 3-phosphate <=> 3-Phospho-D-glyceroyl phosphate. D-Glyceraldehyde 3-phosphate + Orthophosphate + NAD+ <=> 3-Phospho-D-glyceroyl phosphate + NADH + H+ (R01061, EC 1.2.1.12, 1.2.1.59). Catalysed by glyceraldehyde 3-phosphate dehydrogenase (phosphorylating): gap (FOF60_21240); glyceraldehyde-3-phosphate dehydrogenase (NAD(P)+) (phosphorylating): FOF60_18510. Alternatively: D-Glyceraldehyde 3-phosphate + Orthophosphate + NADP+ <=> 3-Phospho-D-glyceroyl phosphate + NADPH + H+ (R01063, EC 1.2.1.59). Catalysed by glyceraldehyde-3-phosphate dehydrogenase (NAD(P)+) (phosphorylating): FOF60_18510.
Step 7: 3-Phospho-D-glyceroyl phosphate <=> 3-Phospho-D-glycerate. ATP + 3-Phospho-D-glycerate <=> ADP + 3-Phospho-D-glyceroyl phosphate (R01512, EC 2.7.2.3). Catalysed by phosphoglycerate kinase: FOF60_21235.
Step 8: 3-Phospho-D-glycerate <=> 2-Phospho-D-glycerate. 2-Phospho-D-glycerate <=> 3-Phospho-D-glycerate (R01518, EC 5.4.2.11, 5.4.2.12). Catalysed by 2,3-bisphosphoglycerate-dependent phosphoglycerate mutase: FOF60_04800, FOF60_09815, FOF60_16610; 2,3-bisphosphoglycerate-independent phosphoglycerate mutase: gpmI (FOF60_21225).
Step 9: 2-Phospho-D-glycerate <=> Phosphoenolpyruvate. 2-Phospho-D-glycerate <=> Phosphoenolpyruvate + H2O (R00658, EC 4.2.1.11). Catalysed by enolase 1/2/3: eno (FOF60_21220).
Step 10: Phosphoenolpyruvate <=> Pyruvate. ATP + Pyruvate <=> ADP + Phosphoenolpyruvate (R00200, EC 2.7.1.40). Catalysed by pyruvate kinase: pyk (FOF60_18590).

Histidine biosynthesis, PRPP => histidine (module M00026, complete in this genome):
Step 1: 5-Phospho-alpha-D-ribose 1-diphosphate <=> 1-(5-Phospho-D-ribosyl)-ATP. 1-(5-Phospho-D-ribosyl)-ATP + Diphosphate <=> ATP + 5-Phospho-alpha-D-ribose 1-diphosphate (R01071, EC 2.4.2.17). Catalysed by ATP phosphoribosyltransferase: hisG (FOF60_21340).
Step 2: 1-(5-Phospho-D-ribosyl)-ATP <=> Phosphoribosyl-AMP. 1-(5-Phospho-D-ribosyl)-ATP + H2O <=> Phosphoribosyl-AMP + Diphosphate (R04035, EC 3.6.1.31). Catalysed by phosphoribosyl-AMP cyclohydrolase / phosphoribosyl-ATP pyrophosphohydrolase: hisIE (FOF60_21310).
Step 3: Phosphoribosyl-AMP <=> 5-(5-Phospho-D-ribosylaminoformimino)-1-(5-phosphoribosyl)-imidazole-4-carboxamide. Phosphoribosyl-AMP + H2O <=> 5-(5-Phospho-D-ribosylaminoformimino)-1-(5-phosphoribosyl)-imidazole-4-carboxamide (R04037, EC 3.5.4.19). Catalysed by phosphoribosyl-AMP cyclohydrolase / phosphoribosyl-ATP pyrophosphohydrolase: hisIE.
Step 4: 5-(5-Phospho-D-ribosylaminoformimino)-1-(5-phosphoribosyl)-imidazole-4-carboxamide <=> N-(5'-Phospho-D-1'-ribulosylformimino)-5-amino-1-(5''-phospho-D-ribosyl)-4-imidazolecarboxamide (R04640, EC 5.3.1.16). Catalysed by phosphoribosylformimino-5-aminoimidazole carboxamide ribotide isomerase: hisA (FOF60_21320).
Step 5: N-(5'-Phospho-D-1'-ribulosylformimino)-5-amino-1-(5''-phospho-D-ribosyl)-4-imidazolecarboxamide <=> D-erythro-1-(Imidazol-4-yl)glycerol 3-phosphate. N-(5'-Phospho-D-1'-ribulosylformimino)-5-amino-1-(5''-phospho-D-ribosyl)-4-imidazolecarboxamide + L-Glutamine <=> D-erythro-1-(Imidazol-4-yl)glycerol 3-phosphate + 1-(5'-Phosphoribosyl)-5-amino-4-imidazolecarboxamide + L-Glutamate (R04558, EC 4.3.2.10). Catalysed by imidazole glycerol-phosphate synthase subunit HisF: hisF (FOF60_21315); imidazole glycerol-phosphate synthase subunit HisH: hisH (FOF60_21325).
Step 6: D-erythro-1-(Imidazol-4-yl)glycerol 3-phosphate <=> 3-(Imidazol-4-yl)-2-oxopropyl phosphate. D-erythro-1-(Imidazol-4-yl)glycerol 3-phosphate <=> 3-(Imidazol-4-yl)-2-oxopropyl phosphate + H2O (R03457, EC 4.2.1.19). Catalysed by imidazoleglycerol-phosphate dehydratase: hisB (FOF60_21330).
Step 7: 3-(Imidazol-4-yl)-2-oxopropyl phosphate <=> L-Histidinol phosphate. L-Histidinol phosphate + 2-Oxoglutarate <=> 3-(Imidazol-4-yl)-2-oxopropyl phosphate + L-Glutamate (R03243, EC 2.6.1.9). Catalysed by histidinol-phosphate aminotransferase: hisC (FOF60_09460), hisC (FOF60_16030).
Step 8: L-Histidinol phosphate <=> L-Histidinol. L-Histidinol phosphate + H2O <=> L-Histidinol + Orthophosphate (R03013, EC 3.1.3.15). Catalysed by histidinol-phosphatase (PHP family): FOF60_16280, hisJ (FOF60_18830).
Step 9: L-Histidinol <=> L-Histidinal. L-Histidinol + NAD+ <=> L-Histidinal + NADH + H+ (R03012, EC 1.1.1.23). Catalysed by histidinol dehydrogenase: hisD (FOF60_21335).
Step 10: L-Histidinal <=> L-Histidine. L-Histidinal + H2O + NAD+ <=> L-Histidine + NADH + H+ (R01163, EC 1.1.1.23). Catalysed by histidinol dehydrogenase: hisD.

Riboflavin biosynthesis, plants and bacteria, GTP => riboflavin/FMN/FAD (module M00125, complete in this genome):
Step 1: GTP <=> 2,5-Diamino-6-(5-phospho-D-ribosylamino)pyrimidin-4(3H)-one. GTP + 4 H2O <=> Formate + 2,5-Diamino-6-(5-phospho-D-ribosylamino)pyrimidin-4(3H)-one + 2 Orthophosphate (R00425, EC 3.5.4.25). Catalysed by 3,4-dihydroxy 2-butanone 4-phosphate synthase / GTP cyclohydrolase II: FOF60_19960.
